Tyrosine, Tryptophan, and Phenylalanine Metabolism in an organism or community that the file does not name
Subsystem of SRR9206123.asm1 (Gibbons-Lab/2021_microbiome_course_data), a genome-scale metabolic model of an organism or community that the file does not name. It holds 18 reactions and 16 genes.
The model file names no subsystems; reactions are grouped by the subsystem or pathway that their identifiers have in BiGG, VMH, KEGG or MetaCyc, so a group may be only a fragment of its pathway.

reaction | equation | compartment | EC | gene rule | PMID
DDPA: 3-deoxy-D-arabino-heptulosonate 7-phosphate synthetase | D-Erythrose 4-phosphate + H2O + Phosphoenolpyruvate -> 2-Dehydro-3-deoxy-D-arabino-heptonate 7-phosphate + Phosphate | cytosol | 2.5.1.54 | k141_46_241 | -
DHQS: 3-dehydroquinate synthase | 2-Dehydro-3-deoxy-D-arabino-heptonate 7-phosphate -> 3-Dehydroquinate + Phosphate | cytosol | 4.2.3.4 | k141_58_100 | -
DHQTi: 3-dehydroquinate dehydratase, irreversible | 3-Dehydroquinate -> 3-Dehydroshikimate + H2O | cytosol | 4.2.1.10 | k141_13_56 or k141_46_319 or k141_58_100 | -
SHK3Dr: Shikimate dehydrogenase | 3-Dehydroshikimate + H+ + Nicotinamide adenine dinucleotide phosphate - reduced <-> Nicotinamide adenine dinucleotide phosphate + Shikimate | cytosol | 1.1.1.25, 1.1.1.282 | k141_58_100 or k141_59_40 | -
SHKK: Shikimate kinase | ATP + Shikimate -> ADP + H+ + Shikimate 5-phosphate | cytosol | 2.7.1.71 | k141_42_174 or k141_58_100 | -
PSCVT: 3-phosphoshikimate 1-carboxyvinyltransferase | Phosphoenolpyruvate + Shikimate 5-phosphate <-> 5-O-(1-Carboxyvinyl)-3-phosphoshikimate + Phosphate | cytosol | 2.5.1.19 | k141_13_18 or k141_58_100 | -
CHORS: Chorismate synthase | 5-O-(1-Carboxyvinyl)-3-phosphoshikimate -> Chorismate + Phosphate | cytosol | 4.2.3.5 | k141_13_17 | -
CHORM: Chorismate mutase | Chorismate -> Prephenate | cytosol | 5.4.99.5 | k141_46_241 or k141_46_242 | -
PPND: Prephenate dehydrogenase | Nicotinamide adenine dinucleotide + Prephenate -> 3-(4-Hydroxyphenyl)pyruvate + CO2 + Nicotinamide adenine dinucleotide - reduced | cytosol | 1.3.1.12 | k141_13_18 or k141_7_19 | -
TYRTA: Tyrosine transaminase | 2-Oxoglutarate + L-Tyrosine <-> 3-(4-Hydroxyphenyl)pyruvate + L-Glutamate | cytosol | 2.6.1.1, 2.6.1.5, 2.6.1.57, 2.6.1.9 | k141_2_157 or k141_42_30 or k141_47_24 or k141_47_40 | -
PHETA1: Phenylalanine transaminase | 2-Oxoglutarate + L-Phenylalanine <-> L-Glutamate + Phenylpyruvate | cytosol | 2.6.1.1, 2.6.1.5, 2.6.1.57, 2.6.1.9 | k141_2_157 or k141_42_30 or k141_47_24 or k141_47_40 | -
PPNDH: Prephenate dehydratase | H+ + Prephenate -> CO2 + H2O + Phenylpyruvate | cytosol | 4.2.1.51, 4.2.1.91 | k141_46_242 | -
ANPRT: Anthranilate phosphoribosyltransferase | Anthranilate + 5-Phospho-alpha-D-ribose 1-diphosphate -> Diphosphate + N-(5-Phospho-D-ribosyl)anthranilate | cytosol | 2.4.2.18 | - | -
PRAIi: Phosphoribosylanthranilate isomerase (irreversible) | N-(5-Phospho-D-ribosyl)anthranilate -> 1-(2-Carboxyphenylamino)-1-deoxy-D-ribulose 5-phosphate | cytosol | 5.3.1.24 | - | -
IGPS: Indole-3-glycerol-phosphate synthase | 1-(2-Carboxyphenylamino)-1-deoxy-D-ribulose 5-phosphate + H+ -> C'-(3-Indolyl)-glycerol 3-phosphate + CO2 + H2O | cytosol | 4.1.1.48 | - | -
TRPS1: Tryptophan synthase (indoleglycerol phosphate) | C'-(3-Indolyl)-glycerol 3-phosphate + L-Serine -> Glyceraldehyde 3-phosphate + H2O + L-Tryptophan | cytosol | 4.2.1.20 | - | -
TRPAS2: Tryptophanase (L-tryptophan) | H2O + L-Tryptophan <-> Indole + Ammonium + Pyruvate | cytosol | 4.1.99.1 | k141_46_434 | -
TRPS2: Tryptophan synthase (indole) | Indole + L-Serine -> H2O + L-Tryptophan | cytosol | 4.2.1.122, 4.2.1.20 | k141_59_68 | -

Genes: k141_46_241, k141_46_242, k141_13_17, k141_58_100, k141_13_56, k141_46_319, k141_2_157, k141_42_30, k141_47_24, k141_47_40, k141_13_18, k141_7_19, k141_59_40, k141_42_174, k141_46_434, k141_59_68